Porphyrin metabolism - Helicobacter pylori oki102
KEGG pathway hpyb00860
Organism: Helicobacter pylori oki102 (Prokaryotes > Bacteria > Campylobacterota > Helicobacter)
Genes are placed on KEGG's reference pathway by orthology. The organism may not use every step.
Class: Metabolism > Metabolism of cofactors and vitamins

[Heme biosynthesis, plants and bacteria, glutamate => heme (module M00121, complete in this genome)]
1) L-Glutamate => L-Glutamyl-tRNA(Glu). tRNA(Glu) + L-Glutamate + ATP <=> L-Glutamyl-tRNA(Glu) + Diphosphate + AMP (R05578, EC 6.1.1.17). Catalysed by glutamyl-tRNA synthetase: HPOKI102_02570.
2) L-Glutamyl-tRNA(Glu) => (S)-4-Amino-5-oxopentanoate. L-Glutamyl-tRNA(Glu) + NADPH + H+ <=> (S)-4-Amino-5-oxopentanoate + tRNA(Glu) + NADP+ (R04109, EC 1.2.1.70). Catalysed by glutamyl-tRNA reductase: HPOKI102_01500.
3) (S)-4-Amino-5-oxopentanoate => 5-Aminolevulinate. 5-Aminolevulinate <=> (S)-4-Amino-5-oxopentanoate (R02272, EC 5.4.3.8). Catalysed by glutamate-1-semialdehyde 2,1-aminomutase: HPOKI102_01835.
4) 5-Aminolevulinate => Porphobilinogen. 2 5-Aminolevulinate <=> Porphobilinogen + 2 H2O (R00036, EC 4.2.1.24). Catalysed by porphobilinogen synthase: HPOKI102_01120.
5) Porphobilinogen => Hydroxymethylbilane. 4 Porphobilinogen + H2O <=> Hydroxymethylbilane + 4 Ammonia (R00084, EC 2.5.1.61). Catalysed by hydroxymethylbilane synthase: HPOKI102_01490.
6) Hydroxymethylbilane => Uroporphyrinogen III. Hydroxymethylbilane <=> Uroporphyrinogen III + H2O (R03165, EC 4.2.1.75). Catalysed by uroporphyrinogen-III synthase: HPOKI102_06495.
7) Uroporphyrinogen III => Coproporphyrinogen III. Uroporphyrinogen III <=> Coproporphyrinogen III + 4 CO2 (R03197, EC 4.1.1.37). Catalysed by uroporphyrinogen decarboxylase: HPOKI102_03990.
8) Coproporphyrinogen III => Protoporphyrinogen IX. Coproporphyrinogen III + 2 S-Adenosyl-L-methionine <=> Protoporphyrinogen IX + 2 CO2 + 2 L-Methionine + 2 5'-Deoxyadenosine (R06895, EC 1.3.98.3). Catalysed by oxygen-independent coproporphyrinogen III oxidase: HPOKI102_03685.
9) Protoporphyrinogen IX => Protoporphyrin. Protoporphyrinogen IX + 3 Acceptor <=> Protoporphyrin + 3 Reduced acceptor (R12605, EC 1.3.99.-). Catalysed by protoporphyrinogen IX oxidase: HPOKI102_07500.
10) Protoporphyrin => Heme. Protoporphyrin + Fe2+ <=> Heme + 2 H+ (R00310, EC 4.98.1.1). Catalysed by protoporphyrin/coproporphyrin ferrochelatase: HPOKI102_05655.

[Further reactions]
  Coproporphyrin III => Fe-coproporphyrin III. Fe-coproporphyrin III + 2 H+ <=> Coproporphyrin III + Fe2+ (R11329, EC 4.99.1.9). Catalysed by protoporphyrin/coproporphyrin ferrochelatase: HPOKI102_05655.
  Uroporphyrinogen I => Coproporphyrinogen I. Uroporphyrinogen I <=> Coproporphyrinogen I + 4 CO2 (R04972, EC 4.1.1.37). Catalysed by uroporphyrinogen decarboxylase: HPOKI102_03990.
  Heme => Biliverdin-IX-delta + Fe2+. Heme + 3 Reduced acceptor + 3 Oxygen <=> Biliverdin-IX-delta + CO + Fe2+ + 3 Acceptor + 3 H2O (R11816, EC 1.14.99.58). Catalysed by heme oxygenase (biliverdin-IX-beta and delta-forming): HPOKI102_01895.
  Heme => Biliverdin-IX-beta + Fe2+. Heme + 3 Reduced acceptor + 3 Oxygen <=> Biliverdin-IX-beta + CO + Fe2+ + 3 Acceptor + 3 H2O (R11817, EC 1.14.99.58). Catalysed by heme oxygenase (biliverdin-IX-beta and delta-forming): HPOKI102_01895.

[Modules complete in this genome]
  Heme biosynthesis, plants and bacteria, glutamate => heme (M00121)
